One subsystem of Path2Models BMID000000142244, a genome-scale metabolic model of Bacillus amyloliquefaciens subsp. plantarum UCMB5036: 8 reactions and 9 genes.
The model assigns no subsystems; reactions are grouped by the KEGG pathway of their KEGG reaction, so a group may be only a fragment of its pathway. Arrows are two-way because the pipeline did not curate directions.

reaction | equation | compartment | EC | gene rule | PMID
ATP:D-glucose 6-phosphotransferase | H(+) + beta-D-glucose 6-phosphate(2-) + ADP ⇌ ATP + D-glucopyranose | intracellular | 2.7.1.1, 2.7.1.2 | BAM5036_2239 | -
1D-myo-Inositol 3-phosphate phosphohydrolase | H2O + 1D-myo-inositol 3-phosphate(2-) ⇌ myo-inositol + phosphate | intracellular | 3.1.3.25 | BAM5036_0165 or BAM5036_1390 | -
myo-Inositol:NAD+ 2-oxidoreductase | H(+) + NADH(2-) + 2,4,6/3,5-pentahydroxycyclohexanone ⇌ myo-inositol + NAD(+) | intracellular | 1.1.1.18 | BAM5036_3592 | -
dTDP-6-deoxy-L-talose:NADP+ 4-oxidoreductase | H(+) + dTDP-4-dehydro-6-deoxy-L-mannose(2-) + NADPH ⇌ NADP(+) + dTDP-6-deoxy-beta-L-mannose | intracellular | 1.1.1.133, 1.1.1.134 | BAM5036_3432 | -
dTDP-4-dehydro-6-deoxy-D-glucose 3,5-epimerase | dTDP-4-dehydro-6-deoxy-L-mannose(2-) ⇌ dTDP-4-dehydro-6-deoxy-alpha-D-glucose | intracellular | 5.1.3.13 | BAM5036_3431 | -
dTDPglucose 4,6-hydro-lyase | H2O + dTDP-4-dehydro-6-deoxy-alpha-D-glucose ⇌ dTDP-alpha-D-glucose | intracellular | 4.2.1.46 | BAM5036_3433 | -
dTTP:alpha-D-glucose-1-phosphate thymidylyltransferase | H(+) + diphosphate(3-) + dTDP-alpha-D-glucose ⇌ H(+) + dTTP(3-) + alpha-D-glucose 1-phosphate(2-) | intracellular | 2.7.7.24, 2.7.7.33 | BAM5036_3434 | -
alpha-D-Glucose 1-phosphate 1,6-phosphomutase | beta-D-glucose 6-phosphate(2-) ⇌ alpha-D-glucose 1-phosphate(2-) | intracellular | 5.4.2.2, 5.4.2.5 | BAM5036_0859 | -

Subsystem: Streptomycin biosynthesis